AGORA2 Ruminococcaceae nov ERR1022443: Plant polysaccharide degradation
Organism: Ruminococcaceae nov ERR1022443
6 reactions and 12 genes.

- Arabinotriose + 2 Water => 3 L-arabinose in the extracellular space. arabinotriose arabinosidase (EC 3.2.1.55), encoded by (ERR1022443.contigs.RAST.CDS.389 or ERR1022443.contigs.RAST.CDS.2996 or ERR1022443.contigs.RAST.CDS.621 or ERR1022443.contigs.RAST.CDS.619 or ERR1022443.contigs.RAST.CDS.1921) or (ERR1022443.contigs.RAST.CDS.473 or ERR1022443.contigs.RAST.CDS.624). MetaNetX MNXR80461.
- Water + Stachyose <=> D-Galactose + Raffinose in the cytosol. a-galactosidase (stachyose) (EC 3.2.1.22), encoded by ERR1022443.contigs.RAST.CDS.2853. MetaNetX MNXR35877.
- Water + Raffinose => D-Galactose + Sucrose in the cytosol. Raffinose galactohydrolase (EC 3.2.1.22), encoded by ERR1022443.contigs.RAST.CDS.2853. MetaNetX MNXR32322.
- Water + Sucrose => D-Fructose + D-glucose in the cytosol. sucrose hydrolyzing enzyme (EC 3.2.1.26), encoded by ERR1022443.contigs.RAST.CDS.1538. MetaNetX MNXR93687.
- Water + Raffinose => D-Fructose + Melibiose in the cytosol. raffinose hydrolyzing enzyme (EC 3.2.1.26), encoded by ERR1022443.contigs.RAST.CDS.768 or ERR1022443.contigs.RAST.CDS.3226 or ERR1022443.contigs.RAST.CDS.1537. MetaNetX MNXR84097.
- Water + Melibiose => D-Galactose + D-glucose in the cytosol. a-galactosidase (melibiose) (EC 3.2.1.22), encoded by ERR1022443.contigs.RAST.CDS.2853. MetaNetX MNXR93706.